Pathway: Fatty acid metabolism - Thalassovita mediterranea
KEGG pathway tmd01212
Organism: Thalassovita mediterranea (Prokaryotes > Bacteria > Alphaproteobacteria > Thalassovita)
The steps and any description are KEGG's general ones. This genome's genes are matched to them by orthology.
Class: Pathway map

[Fatty acid biosynthesis, elongation (module M00083, complete in this genome)]
1. Acetyl-[acyl-carrier protein] + Malonyl-[acyl-carrier protein] => Acetoacetyl-[acp]. Acetyl-[acyl-carrier protein] + Malonyl-[acyl-carrier protein] <=> Acetoacetyl-[acp] + CO2 + Acyl-carrier protein (R04355, EC 2.3.1.179). Catalysed by 3-oxoacyl-[acyl-carrier-protein] synthase II: fabF (KUV46_14710).
2. Acetoacetyl-[acp] => (3R)-3-Hydroxybutanoyl-[acyl-carrier protein]. (3R)-3-Hydroxybutanoyl-[acyl-carrier protein] + NADP+ <=> Acetoacetyl-[acp] + NADPH + H+ (R04533, EC 1.1.1.100). Catalysed by 3-oxoacyl-[acyl-carrier protein] reductase: KUV46_06360, KUV46_11230, KUV46_11265, fabG (KUV46_14720).
3. (3R)-3-Hydroxybutanoyl-[acyl-carrier protein] => But-2-enoyl-[acyl-carrier protein]. (3R)-3-Hydroxybutanoyl-[acyl-carrier protein] <=> But-2-enoyl-[acyl-carrier protein] + H2O (R04428, EC 4.2.1.59). Catalysed by 3-hydroxyacyl-[acyl-carrier protein] dehydratase / trans-2-decenoyl-[acyl-carrier protein] isomerase: fabA (KUV46_07070).
4. But-2-enoyl-[acyl-carrier protein] => Butyryl-[acp]. Butyryl-[acp] + NAD+ <=> But-2-enoyl-[acyl-carrier protein] + NADH + H+ (R04429, EC 1.3.1.9). Catalysed by enoyl-[acyl-carrier protein] reductase I: KUV46_07075; enoyl-[acyl-carrier protein] reductase II: KUV46_08475. Alternatively: Butyryl-[acp] + NADP+ <=> But-2-enoyl-[acyl-carrier protein] + NADPH + H+ (R04430, EC 1.3.1.10). Catalysed by enoyl-[acyl-carrier protein] reductase I: KUV46_07075.
5. Butyryl-[acp] + Malonyl-[acyl-carrier protein] => 3-Oxohexanoyl-[acp]. Butyryl-[acp] + Malonyl-[acyl-carrier protein] <=> 3-Oxohexanoyl-[acp] + CO2 + Acyl-carrier protein (R04952, EC 2.3.1.179). Catalysed by 3-oxoacyl-[acyl-carrier-protein] synthase II: fabF.
6. 3-Oxohexanoyl-[acp] => (3R)-3-Hydroxyhexanoyl-[acyl-carrier protein]. (3R)-3-Hydroxyhexanoyl-[acyl-carrier protein] + NADP+ <=> 3-Oxohexanoyl-[acp] + NADPH + H+ (R04953, EC 1.1.1.100). Catalysed by 3-oxoacyl-[acyl-carrier protein] reductase: KUV46_06360, KUV46_11230, KUV46_11265, fabG.
7. (3R)-3-Hydroxyhexanoyl-[acyl-carrier protein] => trans-Hex-2-enoyl-[acp]. (3R)-3-Hydroxyhexanoyl-[acyl-carrier protein] <=> trans-Hex-2-enoyl-[acp] + H2O (R04954, EC 4.2.1.59). Catalysed by 3-hydroxyacyl-[acyl-carrier protein] dehydratase / trans-2-decenoyl-[acyl-carrier protein] isomerase: fabA.
8. trans-Hex-2-enoyl-[acp] => Hexanoyl-[acp]. Hexanoyl-[acp] + NAD+ <=> trans-Hex-2-enoyl-[acp] + NADH + H+ (R04955, EC 1.3.1.9). Catalysed by enoyl-[acyl-carrier protein] reductase I: KUV46_07075; enoyl-[acyl-carrier protein] reductase II: KUV46_08475. Alternatively: Hexanoyl-[acp] + NADP+ <=> trans-Hex-2-enoyl-[acp] + NADPH + H+ (R04956, EC 1.3.1.10). Catalysed by enoyl-[acyl-carrier protein] reductase I: KUV46_07075.
9. Hexanoyl-[acp] + Malonyl-[acyl-carrier protein] => 3-Oxooctanoyl-[acp]. Hexanoyl-[acp] + Malonyl-[acyl-carrier protein] <=> 3-Oxooctanoyl-[acp] + CO2 + Acyl-carrier protein (R04957, EC 2.3.1.179). Catalysed by 3-oxoacyl-[acyl-carrier-protein] synthase II: fabF.
10. 3-Oxooctanoyl-[acp] => (3R)-3-Hydroxyoctanoyl-[acyl-carrier protein]. (3R)-3-Hydroxyoctanoyl-[acyl-carrier protein] + NADP+ <=> 3-Oxooctanoyl-[acp] + NADPH + H+ (R04536, EC 1.1.1.100). Catalysed by 3-oxoacyl-[acyl-carrier protein] reductase: KUV46_06360, KUV46_11230, KUV46_11265, fabG.
11. (3R)-3-Hydroxyoctanoyl-[acyl-carrier protein] => trans-Oct-2-enoyl-[acp]. (3R)-3-Hydroxyoctanoyl-[acyl-carrier protein] <=> trans-Oct-2-enoyl-[acp] + H2O (R04537, EC 4.2.1.59). Catalysed by 3-hydroxyacyl-[acyl-carrier protein] dehydratase / trans-2-decenoyl-[acyl-carrier protein] isomerase: fabA.
12. trans-Oct-2-enoyl-[acp] => Octanoyl-[acp]. Octanoyl-[acp] + NAD+ <=> trans-Oct-2-enoyl-[acp] + NADH + H+ (R04958, EC 1.3.1.9). Catalysed by enoyl-[acyl-carrier protein] reductase I: KUV46_07075; enoyl-[acyl-carrier protein] reductase II: KUV46_08475. Alternatively: Octanoyl-[acp] + NADP+ <=> trans-Oct-2-enoyl-[acp] + NADPH + H+ (R04959, EC 1.3.1.10). Catalysed by enoyl-[acyl-carrier protein] reductase I: KUV46_07075.
13. Octanoyl-[acp] + Malonyl-[acyl-carrier protein] => 3-Oxodecanoyl-[acp]. Octanoyl-[acp] + Malonyl-[acyl-carrier protein] <=> 3-Oxodecanoyl-[acp] + CO2 + Acyl-carrier protein (R04960, EC 2.3.1.179). Catalysed by 3-oxoacyl-[acyl-carrier-protein] synthase II: fabF.
14. 3-Oxodecanoyl-[acp] => (3R)-3-Hydroxydecanoyl-[acyl-carrier protein]. (3R)-3-Hydroxydecanoyl-[acyl-carrier protein] + NADP+ <=> 3-Oxodecanoyl-[acp] + NADPH (R04534, EC 1.1.1.100). Catalysed by 3-oxoacyl-[acyl-carrier protein] reductase: KUV46_06360, KUV46_11230, KUV46_11265, fabG.
15. (3R)-3-Hydroxydecanoyl-[acyl-carrier protein] => trans-Dec-2-enoyl-[acp]. (3R)-3-Hydroxydecanoyl-[acyl-carrier protein] <=> trans-Dec-2-enoyl-[acp] + H2O (R04535, EC 4.2.1.59). Catalysed by 3-hydroxyacyl-[acyl-carrier protein] dehydratase / trans-2-decenoyl-[acyl-carrier protein] isomerase: fabA.
16. trans-Dec-2-enoyl-[acp] => Decanoyl-[acp]. Decanoyl-[acp] + NAD+ <=> trans-Dec-2-enoyl-[acp] + NADH + H+ (R04961, EC 1.3.1.9). Catalysed by enoyl-[acyl-carrier protein] reductase I: KUV46_07075; enoyl-[acyl-carrier protein] reductase II: KUV46_08475. Alternatively: Decanoyl-[acp] + NADP+ <=> trans-Dec-2-enoyl-[acp] + NADPH + H+ (R04962, EC 1.3.1.10). Catalysed by enoyl-[acyl-carrier protein] reductase I: KUV46_07075.
17. Decanoyl-[acp] + Malonyl-[acyl-carrier protein] => 3-Oxododecanoyl-[acp]. Decanoyl-[acp] + Malonyl-[acyl-carrier protein] <=> 3-Oxododecanoyl-[acp] + CO2 + Acyl-carrier protein (R04963, EC 2.3.1.179). Catalysed by 3-oxoacyl-[acyl-carrier-protein] synthase II: fabF.
18. 3-Oxododecanoyl-[acp] => (3R)-3-Hydroxydodecanoyl-[acyl-carrier protein]. (3R)-3-Hydroxydodecanoyl-[acyl-carrier protein] + NADP+ <=> 3-Oxododecanoyl-[acp] + NADPH + H+ (R04964, EC 1.1.1.100). Catalysed by 3-oxoacyl-[acyl-carrier protein] reductase: KUV46_06360, KUV46_11230, KUV46_11265, fabG.
19. (3R)-3-Hydroxydodecanoyl-[acyl-carrier protein] => trans-Dodec-2-enoyl-[acp]. (3R)-3-Hydroxydodecanoyl-[acyl-carrier protein] <=> trans-Dodec-2-enoyl-[acp] + H2O (R04965, EC 4.2.1.59). Catalysed by 3-hydroxyacyl-[acyl-carrier protein] dehydratase / trans-2-decenoyl-[acyl-carrier protein] isomerase: fabA.
20. trans-Dodec-2-enoyl-[acp] => Dodecanoyl-[acyl-carrier protein]. Dodecanoyl-[acyl-carrier protein] + NAD+ <=> trans-Dodec-2-enoyl-[acp] + NADH + H+ (R04724, EC 1.3.1.9). Catalysed by enoyl-[acyl-carrier protein] reductase I: KUV46_07075; enoyl-[acyl-carrier protein] reductase II: KUV46_08475. Alternatively: Dodecanoyl-[acyl-carrier protein] + NADP+ <=> trans-Dodec-2-enoyl-[acp] + NADPH + H+ (R04725, EC 1.3.1.10). Catalysed by enoyl-[acyl-carrier protein] reductase I: KUV46_07075.
21. Dodecanoyl-[acyl-carrier protein] + Malonyl-[acyl-carrier protein] => 3-Oxotetradecanoyl-[acp]. Dodecanoyl-[acyl-carrier protein] + Malonyl-[acyl-carrier protein] <=> 3-Oxotetradecanoyl-[acp] + CO2 + Acyl-carrier protein (R04726, EC 2.3.1.179). Catalysed by 3-oxoacyl-[acyl-carrier-protein] synthase II: fabF.
22. 3-Oxotetradecanoyl-[acp] => (3R)-3-Hydroxytetradecanoyl-[acyl-carrier protein]. (3R)-3-Hydroxytetradecanoyl-[acyl-carrier protein] + NADP+ <=> 3-Oxotetradecanoyl-[acp] + NADPH + H+ (R04566, EC 1.1.1.100). Catalysed by 3-oxoacyl-[acyl-carrier protein] reductase: KUV46_06360, KUV46_11230, KUV46_11265, fabG.
23. (3R)-3-Hydroxytetradecanoyl-[acyl-carrier protein] => trans-Tetradec-2-enoyl-[acp]. (3R)-3-Hydroxytetradecanoyl-[acyl-carrier protein] <=> trans-Tetradec-2-enoyl-[acp] + H2O (R04568, EC 4.2.1.59). Catalysed by 3-hydroxyacyl-[acyl-carrier protein] dehydratase / trans-2-decenoyl-[acyl-carrier protein] isomerase: fabA.
24. trans-Tetradec-2-enoyl-[acp] => Tetradecanoyl-[acp]. Tetradecanoyl-[acp] + NAD+ <=> trans-Tetradec-2-enoyl-[acp] + NADH + H+ (R04966, EC 1.3.1.9). Catalysed by enoyl-[acyl-carrier protein] reductase I: KUV46_07075; enoyl-[acyl-carrier protein] reductase II: KUV46_08475. Alternatively: Tetradecanoyl-[acp] + NADP+ <=> trans-Tetradec-2-enoyl-[acp] + NADPH + H+ (R04967, EC 1.3.1.10). Catalysed by enoyl-[acyl-carrier protein] reductase I: KUV46_07075.
25. Tetradecanoyl-[acp] + Malonyl-[acyl-carrier protein] => 3-Oxohexadecanoyl-[acp]. Tetradecanoyl-[acp] + Malonyl-[acyl-carrier protein] <=> 3-Oxohexadecanoyl-[acp] + CO2 + Acyl-carrier protein (R04968, EC 2.3.1.179). Catalysed by 3-oxoacyl-[acyl-carrier-protein] synthase II: fabF.
26. 3-Oxohexadecanoyl-[acp] => (3R)-3-Hydroxypalmitoyl-[acyl-carrier protein]. (3R)-3-Hydroxypalmitoyl-[acyl-carrier protein] + NADP+ <=> 3-Oxohexadecanoyl-[acp] + NADPH + H+ (R04543, EC 1.1.1.100). Catalysed by 3-oxoacyl-[acyl-carrier protein] reductase: KUV46_06360, KUV46_11230, KUV46_11265, fabG.
27. (3R)-3-Hydroxypalmitoyl-[acyl-carrier protein] => trans-Hexadec-2-enoyl-[acp]. (3R)-3-Hydroxypalmitoyl-[acyl-carrier protein] <=> trans-Hexadec-2-enoyl-[acp] + H2O (R04544, EC 4.2.1.59). Catalysed by 3-hydroxyacyl-[acyl-carrier protein] dehydratase / trans-2-decenoyl-[acyl-carrier protein] isomerase: fabA.
28. trans-Hexadec-2-enoyl-[acp] => Hexadecanoyl-[acp]. Hexadecanoyl-[acp] + NAD+ <=> trans-Hexadec-2-enoyl-[acp] + NADH + H+ (R04969, EC 1.3.1.9). Catalysed by enoyl-[acyl-carrier protein] reductase I: KUV46_07075; enoyl-[acyl-carrier protein] reductase II: KUV46_08475. Alternatively: Hexadecanoyl-[acp] + NADP+ <=> trans-Hexadec-2-enoyl-[acp] + NADPH + H+ (R04970, EC 1.3.1.10). Catalysed by enoyl-[acyl-carrier protein] reductase I: KUV46_07075.

[beta-Oxidation (module M00087, complete in this genome)]
1. Palmitoyl-CoA => trans-Hexadec-2-enoyl-CoA. Palmitoyl-CoA + FAD <=> trans-Hexadec-2-enoyl-CoA + FADH2 (R01279, EC 1.3.8.7, 1.3.8.8, 1.3.99.-). Catalysed by acyl-CoA dehydrogenase: KUV46_01295, KUV46_03185, KUV46_09665, KUV46_10335, KUV46_11345, KUV46_11875, KUV46_12540, KUV46_14370; long-chain-acyl-CoA dehydrogenase: KUV46_04235; acyl-CoA dehydrogenase: KUV46_03010.
2. trans-Hexadec-2-enoyl-CoA <=> (S)-3-Hydroxyhexadecanoyl-CoA. (S)-3-Hydroxyhexadecanoyl-CoA <=> trans-Hexadec-2-enoyl-CoA + H2O (R04738, EC 4.2.1.17). Catalysed by enoyl-CoA hydratase: KUV46_03700; 3-hydroxyacyl-CoA dehydrogenase / enoyl-CoA hydratase / 3-hydroxybutyryl-CoA epimerase: KUV46_03020, KUV46_04255.
3. (S)-3-Hydroxyhexadecanoyl-CoA <=> 3-Oxopalmitoyl-CoA. (S)-3-Hydroxyhexadecanoyl-CoA + NAD+ <=> 3-Oxopalmitoyl-CoA + NADH + H+ (R04737, EC 1.1.1.35). Catalysed by 3-hydroxyacyl-CoA dehydrogenase / enoyl-CoA hydratase / 3-hydroxybutyryl-CoA epimerase: KUV46_03020, KUV46_04255.
4. 3-Oxopalmitoyl-CoA <=> Tetradecanoyl-CoA + Acetyl-CoA. Reaction R03991. No gene is listed for this step.
5. Tetradecanoyl-CoA => trans-Tetradec-2-enoyl-CoA. Tetradecanoyl-CoA + FAD <=> trans-Tetradec-2-enoyl-CoA + FADH2 (R03990, EC 1.3.8.7, 1.3.8.8, 1.3.99.-). Catalysed by acyl-CoA dehydrogenase: KUV46_01295, KUV46_03185, KUV46_09665, KUV46_10335, KUV46_11345, KUV46_11875, KUV46_12540, KUV46_14370; long-chain-acyl-CoA dehydrogenase: KUV46_04235; acyl-CoA dehydrogenase: KUV46_03010.
6. trans-Tetradec-2-enoyl-CoA <=> (S)-3-Hydroxytetradecanoyl-CoA. (S)-3-Hydroxytetradecanoyl-CoA <=> trans-Tetradec-2-enoyl-CoA + H2O (R04740, EC 4.2.1.17). Catalysed by enoyl-CoA hydratase: KUV46_03700; 3-hydroxyacyl-CoA dehydrogenase / enoyl-CoA hydratase / 3-hydroxybutyryl-CoA epimerase: KUV46_03020, KUV46_04255.
7. (S)-3-Hydroxytetradecanoyl-CoA <=> 3-Oxotetradecanoyl-CoA. (S)-3-Hydroxytetradecanoyl-CoA + NAD+ <=> 3-Oxotetradecanoyl-CoA + NADH (R04739, EC 1.1.1.35). Catalysed by 3-hydroxyacyl-CoA dehydrogenase / enoyl-CoA hydratase / 3-hydroxybutyryl-CoA epimerase: KUV46_03020, KUV46_04255.
8. 3-Oxotetradecanoyl-CoA <=> Lauroyl-CoA + Acetyl-CoA. Reaction R03858. No gene is listed for this step.
9. Lauroyl-CoA => 2-trans-Dodecenoyl-CoA. Lauroyl-CoA + FAD <=> 2-trans-Dodecenoyl-CoA + FADH2 (R03857, EC 1.3.8.7, 1.3.8.8, 1.3.99.-). Catalysed by acyl-CoA dehydrogenase: KUV46_01295, KUV46_03185, KUV46_09665, KUV46_10335, KUV46_11345, KUV46_11875, KUV46_12540, KUV46_14370; long-chain-acyl-CoA dehydrogenase: KUV46_04235; acyl-CoA dehydrogenase: KUV46_03010.
10. 2-trans-Dodecenoyl-CoA <=> (S)-3-Hydroxydodecanoyl-CoA. (S)-3-Hydroxydodecanoyl-CoA <=> 2-trans-Dodecenoyl-CoA + H2O (R04170, EC 4.2.1.17). Catalysed by enoyl-CoA hydratase: KUV46_03700; 3-hydroxyacyl-CoA dehydrogenase / enoyl-CoA hydratase / 3-hydroxybutyryl-CoA epimerase: KUV46_03020, KUV46_04255.
11. (S)-3-Hydroxydodecanoyl-CoA <=> 3-Oxododecanoyl-CoA. (S)-3-Hydroxydodecanoyl-CoA + NAD+ <=> 3-Oxododecanoyl-CoA + NADH + H+ (R04741, EC 1.1.1.35). Catalysed by 3-hydroxyacyl-CoA dehydrogenase / enoyl-CoA hydratase / 3-hydroxybutyryl-CoA epimerase: KUV46_03020, KUV46_04255.
12. 3-Oxododecanoyl-CoA <=> Decanoyl-CoA + Acetyl-CoA. Reaction R04742. No gene is listed for this step.
13. Decanoyl-CoA => trans-Dec-2-enoyl-CoA. Decanoyl-CoA + FAD <=> trans-Dec-2-enoyl-CoA + FADH2 (R04754, EC 1.3.8.7, 1.3.8.8, 1.3.99.-). Catalysed by acyl-CoA dehydrogenase: KUV46_01295, KUV46_03185, KUV46_09665, KUV46_10335, KUV46_11345, KUV46_11875, KUV46_12540, KUV46_14370; long-chain-acyl-CoA dehydrogenase: KUV46_04235; acyl-CoA dehydrogenase: KUV46_03010.
14. trans-Dec-2-enoyl-CoA <=> (S)-Hydroxydecanoyl-CoA. (S)-Hydroxydecanoyl-CoA <=> trans-Dec-2-enoyl-CoA + H2O (R04744, EC 4.2.1.17). Catalysed by enoyl-CoA hydratase: KUV46_03700; 3-hydroxyacyl-CoA dehydrogenase / enoyl-CoA hydratase / 3-hydroxybutyryl-CoA epimerase: KUV46_03020, KUV46_04255.
15. (S)-Hydroxydecanoyl-CoA <=> 3-Oxodecanoyl-CoA. Reaction R04743. No gene is listed for this step.
16. 3-Oxodecanoyl-CoA <=> Octanoyl-CoA + Acetyl-CoA. Reaction R03778. No gene is listed for this step.
17. Octanoyl-CoA => trans-Oct-2-enoyl-CoA. Octanoyl-CoA + FAD <=> trans-Oct-2-enoyl-CoA + FADH2 (R03777, EC 1.3.8.7, 1.3.8.8, 1.3.99.-). Catalysed by acyl-CoA dehydrogenase: KUV46_01295, KUV46_03185, KUV46_09665, KUV46_10335, KUV46_11345, KUV46_11875, KUV46_12540, KUV46_14370; long-chain-acyl-CoA dehydrogenase: KUV46_04235; acyl-CoA dehydrogenase: KUV46_03010.
18. trans-Oct-2-enoyl-CoA <=> (S)-3-Hydroxyoctanoyl-CoA. (S)-3-Hydroxyoctanoyl-CoA <=> trans-Oct-2-enoyl-CoA + H2O (R04746, EC 4.2.1.17). Catalysed by enoyl-CoA hydratase: KUV46_03700; 3-hydroxyacyl-CoA dehydrogenase / enoyl-CoA hydratase / 3-hydroxybutyryl-CoA epimerase: KUV46_03020, KUV46_04255.
19. (S)-3-Hydroxyoctanoyl-CoA <=> 3-Oxooctanoyl-CoA. (S)-3-Hydroxyoctanoyl-CoA + NAD+ <=> 3-Oxooctanoyl-CoA + NADH + H+ (R04745, EC 1.1.1.35). Catalysed by 3-hydroxyacyl-CoA dehydrogenase / enoyl-CoA hydratase / 3-hydroxybutyryl-CoA epimerase: KUV46_03020, KUV46_04255.
20. 3-Oxooctanoyl-CoA <=> Hexanoyl-CoA + Acetyl-CoA. Reaction R04747. No gene is listed for this step.
21. Hexanoyl-CoA => trans-Hex-2-enoyl-CoA. Hexanoyl-CoA + FAD <=> trans-Hex-2-enoyl-CoA + FADH2 (R04751, EC 1.3.8.7, 1.3.8.8, 1.3.99.-). Catalysed by acyl-CoA dehydrogenase: KUV46_01295, KUV46_03185, KUV46_09665, KUV46_10335, KUV46_11345, KUV46_11875, KUV46_12540, KUV46_14370; long-chain-acyl-CoA dehydrogenase: KUV46_04235; acyl-CoA dehydrogenase: KUV46_03010.
22. trans-Hex-2-enoyl-CoA <=> (S)-Hydroxyhexanoyl-CoA. (S)-Hydroxyhexanoyl-CoA <=> trans-Hex-2-enoyl-CoA + H2O (R04749, EC 4.2.1.17). Catalysed by enoyl-CoA hydratase: KUV46_03700; 3-hydroxyacyl-CoA dehydrogenase / enoyl-CoA hydratase / 3-hydroxybutyryl-CoA epimerase: KUV46_03020, KUV46_04255.
23. (S)-Hydroxyhexanoyl-CoA <=> 3-Oxohexanoyl-CoA. (S)-Hydroxyhexanoyl-CoA + NAD+ <=> 3-Oxohexanoyl-CoA + NADH + H+ (R04748, EC 1.1.1.35). Catalysed by 3-hydroxyacyl-CoA dehydrogenase / enoyl-CoA hydratase / 3-hydroxybutyryl-CoA epimerase: KUV46_03020, KUV46_04255.
24. 3-Oxohexanoyl-CoA <=> Butanoyl-CoA + Acetyl-CoA. Acetyl-CoA + Butanoyl-CoA <=> CoA + 3-Oxohexanoyl-CoA (R01177, EC 2.3.1.9). Catalysed by acetyl-CoA C-acetyltransferase: KUV46_00005, KUV46_01325, KUV46_02050, KUV46_03015, KUV46_04245, KUV46_08800, KUV46_12260.
25. Butanoyl-CoA <=> Crotonoyl-CoA. Butanoyl-CoA + FAD <=> FADH2 + Crotonoyl-CoA (R01175, EC 1.3.8.7, 1.3.99.-). Catalysed by acyl-CoA dehydrogenase: KUV46_01295, KUV46_03185, KUV46_09665, KUV46_10335, KUV46_11345, KUV46_11875, KUV46_12540, KUV46_14370; acyl-CoA dehydrogenase: KUV46_03010.
26. Crotonoyl-CoA <=> (S)-3-Hydroxybutanoyl-CoA. (S)-3-Hydroxybutanoyl-CoA <=> Crotonoyl-CoA + H2O (R03026, EC 4.2.1.17). Catalysed by enoyl-CoA hydratase: KUV46_03700; 3-hydroxyacyl-CoA dehydrogenase / enoyl-CoA hydratase / 3-hydroxybutyryl-CoA epimerase: KUV46_03020, KUV46_04255.
27. (S)-3-Hydroxybutanoyl-CoA <=> Acetoacetyl-CoA. (S)-3-Hydroxybutanoyl-CoA + NAD+ <=> Acetoacetyl-CoA + NADH + H+ (R01975, EC 1.1.1.35). Catalysed by 3-hydroxyacyl-CoA dehydrogenase / enoyl-CoA hydratase / 3-hydroxybutyryl-CoA epimerase: KUV46_03020, KUV46_04255.
28. Acetoacetyl-CoA <=> Acetyl-CoA. 2 Acetyl-CoA <=> CoA + Acetoacetyl-CoA (R00238, EC 2.3.1.9). Catalysed by acetyl-CoA C-acetyltransferase: KUV46_00005, KUV46_01325, KUV46_02050, KUV46_03015, KUV46_04245, KUV46_08800, KUV46_12260.

[Fatty acid biosynthesis, initiation (module M00082, complete in this genome)]
1. Acetyl-CoA => Malonyl-CoA. ATP + Acetyl-CoA + HCO3- <=> ADP + Orthophosphate + Malonyl-CoA (R00742, EC 6.4.1.2). Catalysed by acetyl-CoA carboxylase, biotin carboxylase subunit: accC (KUV46_14430); acetyl-CoA carboxylase carboxyl transferase subunit alpha: KUV46_04575; acetyl-CoA carboxylase carboxyl transferase subunit beta: KUV46_06335; acetyl-CoA carboxylase biotin carboxyl carrier protein: accB (KUV46_14425).
2. Malonyl-CoA => Malonyl-[acyl-carrier protein]. Malonyl-CoA + Acyl-carrier protein <=> CoA + Malonyl-[acyl-carrier protein] (R01626, EC 2.3.1.39). Catalysed by [acyl-carrier-protein] S-malonyltransferase: fabD (KUV46_14725).
3. From the substrate of step 1: Acetyl-CoA => Acetyl-[acyl-carrier protein]. Reaction R01624. No gene is listed for this step.
4. Acetyl-[acyl-carrier protein] + Malonyl-[acyl-carrier protein] => Acetoacetyl-[acp]. Reaction R04355 (fabF), as in step 1 of module M00083.
Alternative to steps 3-4: Acetyl-CoA + Malonyl-[acyl-carrier protein] => Acetoacetyl-[acp]. Acetyl-CoA + Malonyl-[acyl-carrier protein] <=> Acetoacetyl-[acp] + CoA + CO2 (R10707, EC 2.3.1.180). Catalysed by 3-oxoacyl-[acyl-carrier-protein] synthase III: KUV46_13160.

[Further reactions]
Hexadecanoyl-[acp] => 3-Oxostearoyl-[acp]. Hexadecanoyl-[acp] + Malonyl-[acyl-carrier protein] <=> 3-Oxostearoyl-[acp] + Acyl-carrier protein + CO2 (R07762, EC 2.3.1.179). Catalysed by 3-oxoacyl-[acyl-carrier-protein] synthase II: fabF.
3-Oxostearoyl-[acp] => (3R)-3-Hydroxyoctadecanoyl-[acyl-carrier protein]. 3-Oxostearoyl-[acp] + NADPH + H+ <=> (3R)-3-Hydroxyoctadecanoyl-[acyl-carrier protein] + NADP+ (R07763, EC 1.1.1.100). Catalysed by 3-oxoacyl-[acyl-carrier protein] reductase: KUV46_06360, KUV46_11230, KUV46_11265, fabG.
(2E)-Octadecenoyl-[acp] => Octadecanoyl-[acyl-carrier protein]. (2E)-Octadecenoyl-[acp] + NADH + H+ <=> Octadecanoyl-[acyl-carrier protein] + NAD+ (R07765, EC 1.3.1.9). Catalysed by enoyl-[acyl-carrier protein] reductase I: KUV46_07075; enoyl-[acyl-carrier protein] reductase II: KUV46_08475.
Links Stearoyl-CoA and Oleoyl-CoA. Stearoyl-CoA + 2 Ferrocytochrome b5 + Oxygen + 2 H+ <=> Oleoyl-CoA + 2 Ferricytochrome b5 + 2 H2O (R02222, EC 1.14.19.1). Catalysed by stearoyl-CoA desaturase (Delta-9 desaturase): KUV46_09990.

[Modules complete in this genome]
Fatty acid biosynthesis, initiation (M00082)
Fatty acid biosynthesis, elongation (M00083)
beta-Oxidation (M00087)
